One subsystem of HMRcore (BIMIB-DISCo/scFBA), a genome-scale metabolic model of an organism or community that the file does not name: 5 reactions and 3 genes.

1. *, EC 2.6.1.13
   AKGm + ornithinem -> glutamatem + Lglu5semialdehydem  (mitochondrion)
   Genes: HGNC:8091

2. ALDH18A1, EC 1.2.1.88
   Hm + NADHm + glutamatem <-> NADm + H2Om + Lglu5semialdehydem  (mitochondrion)
   Genes: HGNC:406

3. ALDH4A1, EC 1.2.1.88
   Lglu5semialdehydec <-> H2Oc + 1_Pyrroline5carboxylatec  (cytosol)
   Genes: HGNC:406

4. P5CR2nadph, EC 1.5.1.2
   Hc + NADPHc + 1_Pyrroline5carboxylatec -> prolinec + NADPc  (cytosol)
   Genes: HGNC:30262

5. P5CR2nadh, EC 1.5.1.2
   Hc + NADHc + 1_Pyrroline5carboxylatec -> prolinec + NADc  (cytosol)
   Genes: HGNC:30262

Genes: HGNC:8091, HGNC:406, HGNC:30262

Subsystem: proline synthesis